ecModel_batch (SysBioChalmers/EnzymeConstrained_humanModels): Vitamin E metabolism (part 2 of 4)
Organism: Homo sapiens
493 reactions and 55 genes.

- 9-carboxy-gamma-chromanol + ATP + CoA + H+ + H2O + NAD+ + O2 -> pmet_HMR_6472 in the mitochondria. (arm), encoded by ACAA1 or HSD17B10 or HADHA or ACOX3 or ACOT7 or ACOT8 or ACOT2 or ECHS1 or SLC27A1 or HSD17B4 or BAAT or HADHB or HADH or SLC27A2 or SLC27A3 or AASDH or ACOX1 or ACSF2 or SLC27A4 or ACAA2 or ACSF3 or ACOT4 or ACOT1 or AMACR.
- 1.8769e-05 prot_P09110 [extracellular] + pmet_HMR_6472 [mitochondria] -> 7-carboxy-gamma-chromanol [mitochondria] + AMP [mitochondria] + H2O2 [mitochondria] + NADH [mitochondria] + PPi [mitochondria] + propanoyl-CoA [mitochondria]. (No1), encoded by ACAA1.
- 7-carboxy-gamma-chromanol + ATP + CoA + H+ + H2O + NAD+ + O2 -> pmet_HMR_6473 in the mitochondria. (arm), encoded by ACAA1 or HSD17B10 or HADHA or ACOX3 or ACOT7 or ACOT8 or ACOT2 or ECHS1 or SLC27A1 or HSD17B4 or BAAT or HADHB or HADH or SLC27A2 or SLC27A3 or AASDH or ACOX1 or ACSF2 or SLC27A4 or ACAA2 or ACSF3 or ACOT4 or ACOT1 or AMACR.
- 1.8769e-05 prot_P09110 [extracellular] + pmet_HMR_6473 [mitochondria] -> 5-carboxy-gamma-chromanol [mitochondria] + acetyl-CoA [mitochondria] + AMP [mitochondria] + H2O2 [mitochondria] + NADH [mitochondria] + PPi [mitochondria]. (No1), encoded by ACAA1.
- 1.5288e-07 prot_Q99714 [extracellular] + pmet_HMR_6473 [mitochondria] -> 5-carboxy-gamma-chromanol [mitochondria] + acetyl-CoA [mitochondria] + AMP [mitochondria] + H2O2 [mitochondria] + NADH [mitochondria] + PPi [mitochondria]. (No2), encoded by HSD17B10.
- 2.3837e-06 prot_P40939 [extracellular] + pmet_HMR_6473 [mitochondria] -> 5-carboxy-gamma-chromanol [mitochondria] + acetyl-CoA [mitochondria] + AMP [mitochondria] + H2O2 [mitochondria] + NADH [mitochondria] + PPi [mitochondria]. (No3), encoded by HADHA.
- 12.8601 prot_O15254 [extracellular] + pmet_HMR_6473 [mitochondria] -> 5-carboxy-gamma-chromanol [mitochondria] + acetyl-CoA [mitochondria] + AMP [mitochondria] + H2O2 [mitochondria] + NADH [mitochondria] + PPi [mitochondria]. (No4), encoded by ACOX3.
- 8.4175e-07 prot_O00154 [extracellular] + pmet_HMR_6473 [mitochondria] -> 5-carboxy-gamma-chromanol [mitochondria] + acetyl-CoA [mitochondria] + AMP [mitochondria] + H2O2 [mitochondria] + NADH [mitochondria] + PPi [mitochondria]. (No5), encoded by ACOT7.
- 1.5964e-07 prot_O14734 [extracellular] + pmet_HMR_6473 [mitochondria] -> 5-carboxy-gamma-chromanol [mitochondria] + acetyl-CoA [mitochondria] + AMP [mitochondria] + H2O2 [mitochondria] + NADH [mitochondria] + PPi [mitochondria]. (No6), encoded by ACOT8.
- 8.4175e-07 prot_P49753 [extracellular] + pmet_HMR_6473 [mitochondria] -> 5-carboxy-gamma-chromanol [mitochondria] + acetyl-CoA [mitochondria] + AMP [mitochondria] + H2O2 [mitochondria] + NADH [mitochondria] + PPi [mitochondria]. (No7), encoded by ACOT2.
- 4.9017e-08 prot_P30084 [extracellular] + pmet_HMR_6473 [mitochondria] -> 5-carboxy-gamma-chromanol [mitochondria] + acetyl-CoA [mitochondria] + AMP [mitochondria] + H2O2 [mitochondria] + NADH [mitochondria] + PPi [mitochondria]. (No8), encoded by ECHS1.
- 4.6296e-05 prot_Q6PCB7 [extracellular] + pmet_HMR_6473 [mitochondria] -> 5-carboxy-gamma-chromanol [mitochondria] + acetyl-CoA [mitochondria] + AMP [mitochondria] + H2O2 [mitochondria] + NADH [mitochondria] + PPi [mitochondria]. (No9), encoded by SLC27A1.
- 1.4172e-06 prot_P51659 [extracellular] + pmet_HMR_6473 [mitochondria] -> 5-carboxy-gamma-chromanol [mitochondria] + acetyl-CoA [mitochondria] + AMP [mitochondria] + H2O2 [mitochondria] + NADH [mitochondria] + PPi [mitochondria]. (No10), encoded by HSD17B4.
- 8.4175e-07 prot_Q14032 [extracellular] + pmet_HMR_6473 [mitochondria] -> 5-carboxy-gamma-chromanol [mitochondria] + acetyl-CoA [mitochondria] + AMP [mitochondria] + H2O2 [mitochondria] + NADH [mitochondria] + PPi [mitochondria]. (No11), encoded by BAAT.
- 1.8769e-05 prot_P55084 [extracellular] + pmet_HMR_6473 [mitochondria] -> 5-carboxy-gamma-chromanol [mitochondria] + acetyl-CoA [mitochondria] + AMP [mitochondria] + H2O2 [mitochondria] + NADH [mitochondria] + PPi [mitochondria]. (No12), encoded by HADHB.
- 1.5288e-07 prot_Q16836 [extracellular] + pmet_HMR_6473 [mitochondria] -> 5-carboxy-gamma-chromanol [mitochondria] + acetyl-CoA [mitochondria] + AMP [mitochondria] + H2O2 [mitochondria] + NADH [mitochondria] + PPi [mitochondria]. (No13), encoded by HADH.
- 0.0095785 prot_O14975 [extracellular] + pmet_HMR_6473 [mitochondria] -> 5-carboxy-gamma-chromanol [mitochondria] + acetyl-CoA [mitochondria] + AMP [mitochondria] + H2O2 [mitochondria] + NADH [mitochondria] + PPi [mitochondria]. (No14), encoded by SLC27A2.
- 4.6296e-05 prot_Q5K4L6 [extracellular] + pmet_HMR_6473 [mitochondria] -> 5-carboxy-gamma-chromanol [mitochondria] + acetyl-CoA [mitochondria] + AMP [mitochondria] + H2O2 [mitochondria] + NADH [mitochondria] + PPi [mitochondria]. (No15), encoded by SLC27A3.
- 4.6296e-05 prot_Q4L235 [extracellular] + pmet_HMR_6473 [mitochondria] -> 5-carboxy-gamma-chromanol [mitochondria] + acetyl-CoA [mitochondria] + AMP [mitochondria] + H2O2 [mitochondria] + NADH [mitochondria] + PPi [mitochondria]. (No16), encoded by AASDH.
- 12.8601 prot_Q15067 [extracellular] + pmet_HMR_6473 [mitochondria] -> 5-carboxy-gamma-chromanol [mitochondria] + acetyl-CoA [mitochondria] + AMP [mitochondria] + H2O2 [mitochondria] + NADH [mitochondria] + PPi [mitochondria]. (No17), encoded by ACOX1.
- 4.6296e-05 prot_Q96CM8 [extracellular] + pmet_HMR_6473 [mitochondria] -> 5-carboxy-gamma-chromanol [mitochondria] + acetyl-CoA [mitochondria] + AMP [mitochondria] + H2O2 [mitochondria] + NADH [mitochondria] + PPi [mitochondria]. (No18), encoded by ACSF2.
- 4.6296e-05 prot_Q6P1M0 [extracellular] + pmet_HMR_6473 [mitochondria] -> 5-carboxy-gamma-chromanol [mitochondria] + acetyl-CoA [mitochondria] + AMP [mitochondria] + H2O2 [mitochondria] + NADH [mitochondria] + PPi [mitochondria]. (No19), encoded by SLC27A4.
- 1.8769e-05 prot_P42765 [extracellular] + pmet_HMR_6473 [mitochondria] -> 5-carboxy-gamma-chromanol [mitochondria] + acetyl-CoA [mitochondria] + AMP [mitochondria] + H2O2 [mitochondria] + NADH [mitochondria] + PPi [mitochondria]. (No20), encoded by ACAA2.
- 4.6296e-05 prot_Q4G176 [extracellular] + pmet_HMR_6473 [mitochondria] -> 5-carboxy-gamma-chromanol [mitochondria] + acetyl-CoA [mitochondria] + AMP [mitochondria] + H2O2 [mitochondria] + NADH [mitochondria] + PPi [mitochondria]. (No21), encoded by ACSF3.
- 8.4175e-07 prot_Q8N9L9 [extracellular] + pmet_HMR_6473 [mitochondria] -> 5-carboxy-gamma-chromanol [mitochondria] + acetyl-CoA [mitochondria] + AMP [mitochondria] + H2O2 [mitochondria] + NADH [mitochondria] + PPi [mitochondria]. (No22), encoded by ACOT4.
- 8.4175e-07 prot_Q86TX2 [extracellular] + pmet_HMR_6473 [mitochondria] -> 5-carboxy-gamma-chromanol [mitochondria] + acetyl-CoA [mitochondria] + AMP [mitochondria] + H2O2 [mitochondria] + NADH [mitochondria] + PPi [mitochondria]. (No23), encoded by ACOT1.
- 4.5612e-06 prot_Q9UHK6 [extracellular] + pmet_HMR_6473 [mitochondria] -> 5-carboxy-gamma-chromanol [mitochondria] + acetyl-CoA [mitochondria] + AMP [mitochondria] + H2O2 [mitochondria] + NADH [mitochondria] + PPi [mitochondria]. (No24), encoded by AMACR.
- 1.5288e-07 prot_Q99714 [extracellular] + pmet_HMR_6472 [mitochondria] -> 7-carboxy-gamma-chromanol [mitochondria] + AMP [mitochondria] + H2O2 [mitochondria] + NADH [mitochondria] + PPi [mitochondria] + propanoyl-CoA [mitochondria]. (No2), encoded by HSD17B10.
- 2.3837e-06 prot_P40939 [extracellular] + pmet_HMR_6472 [mitochondria] -> 7-carboxy-gamma-chromanol [mitochondria] + AMP [mitochondria] + H2O2 [mitochondria] + NADH [mitochondria] + PPi [mitochondria] + propanoyl-CoA [mitochondria]. (No3), encoded by HADHA.
- 12.8601 prot_O15254 [extracellular] + pmet_HMR_6472 [mitochondria] -> 7-carboxy-gamma-chromanol [mitochondria] + AMP [mitochondria] + H2O2 [mitochondria] + NADH [mitochondria] + PPi [mitochondria] + propanoyl-CoA [mitochondria]. (No4), encoded by ACOX3.
- 8.4175e-07 prot_O00154 [extracellular] + pmet_HMR_6472 [mitochondria] -> 7-carboxy-gamma-chromanol [mitochondria] + AMP [mitochondria] + H2O2 [mitochondria] + NADH [mitochondria] + PPi [mitochondria] + propanoyl-CoA [mitochondria]. (No5), encoded by ACOT7.
- 1.5964e-07 prot_O14734 [extracellular] + pmet_HMR_6472 [mitochondria] -> 7-carboxy-gamma-chromanol [mitochondria] + AMP [mitochondria] + H2O2 [mitochondria] + NADH [mitochondria] + PPi [mitochondria] + propanoyl-CoA [mitochondria]. (No6), encoded by ACOT8.
- 8.4175e-07 prot_P49753 [extracellular] + pmet_HMR_6472 [mitochondria] -> 7-carboxy-gamma-chromanol [mitochondria] + AMP [mitochondria] + H2O2 [mitochondria] + NADH [mitochondria] + PPi [mitochondria] + propanoyl-CoA [mitochondria]. (No7), encoded by ACOT2.
- 4.9017e-08 prot_P30084 [extracellular] + pmet_HMR_6472 [mitochondria] -> 7-carboxy-gamma-chromanol [mitochondria] + AMP [mitochondria] + H2O2 [mitochondria] + NADH [mitochondria] + PPi [mitochondria] + propanoyl-CoA [mitochondria]. (No8), encoded by ECHS1.
- 4.6296e-05 prot_Q6PCB7 [extracellular] + pmet_HMR_6472 [mitochondria] -> 7-carboxy-gamma-chromanol [mitochondria] + AMP [mitochondria] + H2O2 [mitochondria] + NADH [mitochondria] + PPi [mitochondria] + propanoyl-CoA [mitochondria]. (No9), encoded by SLC27A1.
- 1.4172e-06 prot_P51659 [extracellular] + pmet_HMR_6472 [mitochondria] -> 7-carboxy-gamma-chromanol [mitochondria] + AMP [mitochondria] + H2O2 [mitochondria] + NADH [mitochondria] + PPi [mitochondria] + propanoyl-CoA [mitochondria]. (No10), encoded by HSD17B4.
- 8.4175e-07 prot_Q14032 [extracellular] + pmet_HMR_6472 [mitochondria] -> 7-carboxy-gamma-chromanol [mitochondria] + AMP [mitochondria] + H2O2 [mitochondria] + NADH [mitochondria] + PPi [mitochondria] + propanoyl-CoA [mitochondria]. (No11), encoded by BAAT.
- 1.8769e-05 prot_P55084 [extracellular] + pmet_HMR_6472 [mitochondria] -> 7-carboxy-gamma-chromanol [mitochondria] + AMP [mitochondria] + H2O2 [mitochondria] + NADH [mitochondria] + PPi [mitochondria] + propanoyl-CoA [mitochondria]. (No12), encoded by HADHB.
- 1.5288e-07 prot_Q16836 [extracellular] + pmet_HMR_6472 [mitochondria] -> 7-carboxy-gamma-chromanol [mitochondria] + AMP [mitochondria] + H2O2 [mitochondria] + NADH [mitochondria] + PPi [mitochondria] + propanoyl-CoA [mitochondria]. (No13), encoded by HADH.
- 0.0095785 prot_O14975 [extracellular] + pmet_HMR_6472 [mitochondria] -> 7-carboxy-gamma-chromanol [mitochondria] + AMP [mitochondria] + H2O2 [mitochondria] + NADH [mitochondria] + PPi [mitochondria] + propanoyl-CoA [mitochondria]. (No14), encoded by SLC27A2.
- 4.6296e-05 prot_Q5K4L6 [extracellular] + pmet_HMR_6472 [mitochondria] -> 7-carboxy-gamma-chromanol [mitochondria] + AMP [mitochondria] + H2O2 [mitochondria] + NADH [mitochondria] + PPi [mitochondria] + propanoyl-CoA [mitochondria]. (No15), encoded by SLC27A3.
- 4.6296e-05 prot_Q4L235 [extracellular] + pmet_HMR_6472 [mitochondria] -> 7-carboxy-gamma-chromanol [mitochondria] + AMP [mitochondria] + H2O2 [mitochondria] + NADH [mitochondria] + PPi [mitochondria] + propanoyl-CoA [mitochondria]. (No16), encoded by AASDH.
- 12.8601 prot_Q15067 [extracellular] + pmet_HMR_6472 [mitochondria] -> 7-carboxy-gamma-chromanol [mitochondria] + AMP [mitochondria] + H2O2 [mitochondria] + NADH [mitochondria] + PPi [mitochondria] + propanoyl-CoA [mitochondria]. (No17), encoded by ACOX1.
- 4.6296e-05 prot_Q96CM8 [extracellular] + pmet_HMR_6472 [mitochondria] -> 7-carboxy-gamma-chromanol [mitochondria] + AMP [mitochondria] + H2O2 [mitochondria] + NADH [mitochondria] + PPi [mitochondria] + propanoyl-CoA [mitochondria]. (No18), encoded by ACSF2.
- 4.6296e-05 prot_Q6P1M0 [extracellular] + pmet_HMR_6472 [mitochondria] -> 7-carboxy-gamma-chromanol [mitochondria] + AMP [mitochondria] + H2O2 [mitochondria] + NADH [mitochondria] + PPi [mitochondria] + propanoyl-CoA [mitochondria]. (No19), encoded by SLC27A4.
- 1.8769e-05 prot_P42765 [extracellular] + pmet_HMR_6472 [mitochondria] -> 7-carboxy-gamma-chromanol [mitochondria] + AMP [mitochondria] + H2O2 [mitochondria] + NADH [mitochondria] + PPi [mitochondria] + propanoyl-CoA [mitochondria]. (No20), encoded by ACAA2.
- 4.6296e-05 prot_Q4G176 [extracellular] + pmet_HMR_6472 [mitochondria] -> 7-carboxy-gamma-chromanol [mitochondria] + AMP [mitochondria] + H2O2 [mitochondria] + NADH [mitochondria] + PPi [mitochondria] + propanoyl-CoA [mitochondria]. (No21), encoded by ACSF3.
- 8.4175e-07 prot_Q8N9L9 [extracellular] + pmet_HMR_6472 [mitochondria] -> 7-carboxy-gamma-chromanol [mitochondria] + AMP [mitochondria] + H2O2 [mitochondria] + NADH [mitochondria] + PPi [mitochondria] + propanoyl-CoA [mitochondria]. (No22), encoded by ACOT4.
- 8.4175e-07 prot_Q86TX2 [extracellular] + pmet_HMR_6472 [mitochondria] -> 7-carboxy-gamma-chromanol [mitochondria] + AMP [mitochondria] + H2O2 [mitochondria] + NADH [mitochondria] + PPi [mitochondria] + propanoyl-CoA [mitochondria]. (No23), encoded by ACOT1.
- 4.5612e-06 prot_Q9UHK6 [extracellular] + pmet_HMR_6472 [mitochondria] -> 7-carboxy-gamma-chromanol [mitochondria] + AMP [mitochondria] + H2O2 [mitochondria] + NADH [mitochondria] + PPi [mitochondria] + propanoyl-CoA [mitochondria]. (No24), encoded by AMACR.
- 1.5288e-07 prot_Q99714 [extracellular] + pmet_HMR_6471 [mitochondria] -> 9-carboxy-gamma-chromanol [mitochondria] + acetyl-CoA [mitochondria] + AMP [mitochondria] + H2O2 [mitochondria] + NADH [mitochondria] + PPi [mitochondria]. (No2), encoded by HSD17B10.
- 2.3837e-06 prot_P40939 [extracellular] + pmet_HMR_6471 [mitochondria] -> 9-carboxy-gamma-chromanol [mitochondria] + acetyl-CoA [mitochondria] + AMP [mitochondria] + H2O2 [mitochondria] + NADH [mitochondria] + PPi [mitochondria]. (No3), encoded by HADHA.
- 12.8601 prot_O15254 [extracellular] + pmet_HMR_6471 [mitochondria] -> 9-carboxy-gamma-chromanol [mitochondria] + acetyl-CoA [mitochondria] + AMP [mitochondria] + H2O2 [mitochondria] + NADH [mitochondria] + PPi [mitochondria]. (No4), encoded by ACOX3.
- 8.4175e-07 prot_O00154 [extracellular] + pmet_HMR_6471 [mitochondria] -> 9-carboxy-gamma-chromanol [mitochondria] + acetyl-CoA [mitochondria] + AMP [mitochondria] + H2O2 [mitochondria] + NADH [mitochondria] + PPi [mitochondria]. (No5), encoded by ACOT7.
- 1.5964e-07 prot_O14734 [extracellular] + pmet_HMR_6471 [mitochondria] -> 9-carboxy-gamma-chromanol [mitochondria] + acetyl-CoA [mitochondria] + AMP [mitochondria] + H2O2 [mitochondria] + NADH [mitochondria] + PPi [mitochondria]. (No6), encoded by ACOT8.
- 8.4175e-07 prot_P49753 [extracellular] + pmet_HMR_6471 [mitochondria] -> 9-carboxy-gamma-chromanol [mitochondria] + acetyl-CoA [mitochondria] + AMP [mitochondria] + H2O2 [mitochondria] + NADH [mitochondria] + PPi [mitochondria]. (No7), encoded by ACOT2.
- 4.9017e-08 prot_P30084 [extracellular] + pmet_HMR_6471 [mitochondria] -> 9-carboxy-gamma-chromanol [mitochondria] + acetyl-CoA [mitochondria] + AMP [mitochondria] + H2O2 [mitochondria] + NADH [mitochondria] + PPi [mitochondria]. (No8), encoded by ECHS1.
- 4.6296e-05 prot_Q6PCB7 [extracellular] + pmet_HMR_6471 [mitochondria] -> 9-carboxy-gamma-chromanol [mitochondria] + acetyl-CoA [mitochondria] + AMP [mitochondria] + H2O2 [mitochondria] + NADH [mitochondria] + PPi [mitochondria]. (No9), encoded by SLC27A1.
- 1.4172e-06 prot_P51659 [extracellular] + pmet_HMR_6471 [mitochondria] -> 9-carboxy-gamma-chromanol [mitochondria] + acetyl-CoA [mitochondria] + AMP [mitochondria] + H2O2 [mitochondria] + NADH [mitochondria] + PPi [mitochondria]. (No10), encoded by HSD17B4.
- 8.4175e-07 prot_Q14032 [extracellular] + pmet_HMR_6471 [mitochondria] -> 9-carboxy-gamma-chromanol [mitochondria] + acetyl-CoA [mitochondria] + AMP [mitochondria] + H2O2 [mitochondria] + NADH [mitochondria] + PPi [mitochondria]. (No11), encoded by BAAT.
- 1.8769e-05 prot_P55084 [extracellular] + pmet_HMR_6471 [mitochondria] -> 9-carboxy-gamma-chromanol [mitochondria] + acetyl-CoA [mitochondria] + AMP [mitochondria] + H2O2 [mitochondria] + NADH [mitochondria] + PPi [mitochondria]. (No12), encoded by HADHB.
- 1.5288e-07 prot_Q16836 [extracellular] + pmet_HMR_6471 [mitochondria] -> 9-carboxy-gamma-chromanol [mitochondria] + acetyl-CoA [mitochondria] + AMP [mitochondria] + H2O2 [mitochondria] + NADH [mitochondria] + PPi [mitochondria]. (No13), encoded by HADH.
- 0.0095785 prot_O14975 [extracellular] + pmet_HMR_6471 [mitochondria] -> 9-carboxy-gamma-chromanol [mitochondria] + acetyl-CoA [mitochondria] + AMP [mitochondria] + H2O2 [mitochondria] + NADH [mitochondria] + PPi [mitochondria]. (No14), encoded by SLC27A2.
- 4.6296e-05 prot_Q5K4L6 [extracellular] + pmet_HMR_6471 [mitochondria] -> 9-carboxy-gamma-chromanol [mitochondria] + acetyl-CoA [mitochondria] + AMP [mitochondria] + H2O2 [mitochondria] + NADH [mitochondria] + PPi [mitochondria]. (No15), encoded by SLC27A3.
- 4.6296e-05 prot_Q4L235 [extracellular] + pmet_HMR_6471 [mitochondria] -> 9-carboxy-gamma-chromanol [mitochondria] + acetyl-CoA [mitochondria] + AMP [mitochondria] + H2O2 [mitochondria] + NADH [mitochondria] + PPi [mitochondria]. (No16), encoded by AASDH.
- 12.8601 prot_Q15067 [extracellular] + pmet_HMR_6471 [mitochondria] -> 9-carboxy-gamma-chromanol [mitochondria] + acetyl-CoA [mitochondria] + AMP [mitochondria] + H2O2 [mitochondria] + NADH [mitochondria] + PPi [mitochondria]. (No17), encoded by ACOX1.
- 4.6296e-05 prot_Q96CM8 [extracellular] + pmet_HMR_6471 [mitochondria] -> 9-carboxy-gamma-chromanol [mitochondria] + acetyl-CoA [mitochondria] + AMP [mitochondria] + H2O2 [mitochondria] + NADH [mitochondria] + PPi [mitochondria]. (No18), encoded by ACSF2.
- 4.6296e-05 prot_Q6P1M0 [extracellular] + pmet_HMR_6471 [mitochondria] -> 9-carboxy-gamma-chromanol [mitochondria] + acetyl-CoA [mitochondria] + AMP [mitochondria] + H2O2 [mitochondria] + NADH [mitochondria] + PPi [mitochondria]. (No19), encoded by SLC27A4.
- 1.8769e-05 prot_P42765 [extracellular] + pmet_HMR_6471 [mitochondria] -> 9-carboxy-gamma-chromanol [mitochondria] + acetyl-CoA [mitochondria] + AMP [mitochondria] + H2O2 [mitochondria] + NADH [mitochondria] + PPi [mitochondria]. (No20), encoded by ACAA2.
- 4.6296e-05 prot_Q4G176 [extracellular] + pmet_HMR_6471 [mitochondria] -> 9-carboxy-gamma-chromanol [mitochondria] + acetyl-CoA [mitochondria] + AMP [mitochondria] + H2O2 [mitochondria] + NADH [mitochondria] + PPi [mitochondria]. (No21), encoded by ACSF3.
- 8.4175e-07 prot_Q8N9L9 [extracellular] + pmet_HMR_6471 [mitochondria] -> 9-carboxy-gamma-chromanol [mitochondria] + acetyl-CoA [mitochondria] + AMP [mitochondria] + H2O2 [mitochondria] + NADH [mitochondria] + PPi [mitochondria]. (No22), encoded by ACOT4.
- 8.4175e-07 prot_Q86TX2 [extracellular] + pmet_HMR_6471 [mitochondria] -> 9-carboxy-gamma-chromanol [mitochondria] + acetyl-CoA [mitochondria] + AMP [mitochondria] + H2O2 [mitochondria] + NADH [mitochondria] + PPi [mitochondria]. (No23), encoded by ACOT1.
- 4.5612e-06 prot_Q9UHK6 [extracellular] + pmet_HMR_6471 [mitochondria] -> 9-carboxy-gamma-chromanol [mitochondria] + acetyl-CoA [mitochondria] + AMP [mitochondria] + H2O2 [mitochondria] + NADH [mitochondria] + PPi [mitochondria]. (No24), encoded by AMACR.
- 13-carboxy-alpha-tocopherol + ATP + CoA + H+ + H2O + NAD+ + O2 -> 11-carboxy-alpha-chromanol + AMP + H2O2 + NADH + PPi + propanoyl-CoA in the mitochondria. HMR_6482, no gene assigned.
- 11-carboxy-alpha-chromanol + ATP + CoA + H+ + H2O + NAD+ + O2 -> pmet_HMR_6484 in the mitochondria. (arm), encoded by ACAA1 or HSD17B10 or HADHA or ACOX3 or ACOT7 or ACOT8 or ACOT2 or ECHS1 or SLC27A1 or HSD17B4 or BAAT or HADHB or HADH or SLC27A2 or SLC27A3 or AASDH or ACOX1 or ACSF2 or SLC27A4 or ACAA2 or ACSF3 or ACOT4 or ACOT1 or AMACR.
- 1.8769e-05 prot_P09110 [extracellular] + pmet_HMR_6484 [mitochondria] -> 9-carboxy-alpha-chromanol [mitochondria] + acetyl-CoA [mitochondria] + AMP [mitochondria] + H2O2 [mitochondria] + NADH [mitochondria] + PPi [mitochondria]. (No1), encoded by ACAA1.
- 9-carboxy-alpha-chromanol + ATP + CoA + H+ + H2O + NAD+ + O2 -> pmet_HMR_6486 in the mitochondria. (arm), encoded by ACAA1 or HSD17B10 or HADHA or ACOX3 or ACOT7 or ACOT8 or ACOT2 or ECHS1 or SLC27A1 or HSD17B4 or BAAT or HADHB or HADH or SLC27A2 or SLC27A3 or AASDH or ACOX1 or ACSF2 or SLC27A4 or ACAA2 or ACSF3 or ACOT4 or ACOT1 or AMACR.
- 1.8769e-05 prot_P09110 [extracellular] + pmet_HMR_6486 [mitochondria] -> 7-carboxy-alpha-chromanol [mitochondria] + AMP [mitochondria] + H2O2 [mitochondria] + NADH [mitochondria] + PPi [mitochondria] + propanoyl-CoA [mitochondria]. (No1), encoded by ACAA1.
- 7-carboxy-alpha-chromanol + ATP + CoA + H+ + H2O + NAD+ + O2 -> 5-carboxy-alpha-chromanol + acetyl-CoA + AMP + H2O2 + NADH + PPi in the mitochondria. HMR_6488, no gene assigned.
- 5-carboxy-alpha-chromanol + ATP + CoA + H+ + H2O + NAD+ + O2 -> pmet_HMR_6436 in the mitochondria. (arm), encoded by ACAA1 or HSD17B10 or HADHA or ACOX3 or ACOT7 or ACOT8 or ACOT2 or ECHS1 or SLC27A1 or HSD17B4 or BAAT or HADHB or HADH or SLC27A2 or SLC27A3 or AASDH or ACOX1 or ACSF2 or SLC27A4 or ACAA2 or ACSF3 or ACOT4 or ACOT1 or AMACR.
- 1.8769e-05 prot_P09110 [extracellular] + pmet_HMR_6436 [mitochondria] -> 3-carboxy-alpha-chromanol [mitochondria] + AMP [mitochondria] + H2O2 [mitochondria] + NADH [mitochondria] + PPi [mitochondria] + propanoyl-CoA [mitochondria]. (No1), encoded by ACAA1.
- 1.5288e-07 prot_Q99714 [extracellular] + pmet_HMR_6436 [mitochondria] -> 3-carboxy-alpha-chromanol [mitochondria] + AMP [mitochondria] + H2O2 [mitochondria] + NADH [mitochondria] + PPi [mitochondria] + propanoyl-CoA [mitochondria]. (No2), encoded by HSD17B10.
- 2.3837e-06 prot_P40939 [extracellular] + pmet_HMR_6436 [mitochondria] -> 3-carboxy-alpha-chromanol [mitochondria] + AMP [mitochondria] + H2O2 [mitochondria] + NADH [mitochondria] + PPi [mitochondria] + propanoyl-CoA [mitochondria]. (No3), encoded by HADHA.
- 12.8601 prot_O15254 [extracellular] + pmet_HMR_6436 [mitochondria] -> 3-carboxy-alpha-chromanol [mitochondria] + AMP [mitochondria] + H2O2 [mitochondria] + NADH [mitochondria] + PPi [mitochondria] + propanoyl-CoA [mitochondria]. (No4), encoded by ACOX3.
- 8.4175e-07 prot_O00154 [extracellular] + pmet_HMR_6436 [mitochondria] -> 3-carboxy-alpha-chromanol [mitochondria] + AMP [mitochondria] + H2O2 [mitochondria] + NADH [mitochondria] + PPi [mitochondria] + propanoyl-CoA [mitochondria]. (No5), encoded by ACOT7.
- 1.5964e-07 prot_O14734 [extracellular] + pmet_HMR_6436 [mitochondria] -> 3-carboxy-alpha-chromanol [mitochondria] + AMP [mitochondria] + H2O2 [mitochondria] + NADH [mitochondria] + PPi [mitochondria] + propanoyl-CoA [mitochondria]. (No6), encoded by ACOT8.
- 8.4175e-07 prot_P49753 [extracellular] + pmet_HMR_6436 [mitochondria] -> 3-carboxy-alpha-chromanol [mitochondria] + AMP [mitochondria] + H2O2 [mitochondria] + NADH [mitochondria] + PPi [mitochondria] + propanoyl-CoA [mitochondria]. (No7), encoded by ACOT2.
- 4.9017e-08 prot_P30084 [extracellular] + pmet_HMR_6436 [mitochondria] -> 3-carboxy-alpha-chromanol [mitochondria] + AMP [mitochondria] + H2O2 [mitochondria] + NADH [mitochondria] + PPi [mitochondria] + propanoyl-CoA [mitochondria]. (No8), encoded by ECHS1.
- 4.6296e-05 prot_Q6PCB7 [extracellular] + pmet_HMR_6436 [mitochondria] -> 3-carboxy-alpha-chromanol [mitochondria] + AMP [mitochondria] + H2O2 [mitochondria] + NADH [mitochondria] + PPi [mitochondria] + propanoyl-CoA [mitochondria]. (No9), encoded by SLC27A1.
- 1.4172e-06 prot_P51659 [extracellular] + pmet_HMR_6436 [mitochondria] -> 3-carboxy-alpha-chromanol [mitochondria] + AMP [mitochondria] + H2O2 [mitochondria] + NADH [mitochondria] + PPi [mitochondria] + propanoyl-CoA [mitochondria]. (No10), encoded by HSD17B4.
- 8.4175e-07 prot_Q14032 [extracellular] + pmet_HMR_6436 [mitochondria] -> 3-carboxy-alpha-chromanol [mitochondria] + AMP [mitochondria] + H2O2 [mitochondria] + NADH [mitochondria] + PPi [mitochondria] + propanoyl-CoA [mitochondria]. (No11), encoded by BAAT.
- 1.8769e-05 prot_P55084 [extracellular] + pmet_HMR_6436 [mitochondria] -> 3-carboxy-alpha-chromanol [mitochondria] + AMP [mitochondria] + H2O2 [mitochondria] + NADH [mitochondria] + PPi [mitochondria] + propanoyl-CoA [mitochondria]. (No12), encoded by HADHB.
- 1.5288e-07 prot_Q16836 [extracellular] + pmet_HMR_6436 [mitochondria] -> 3-carboxy-alpha-chromanol [mitochondria] + AMP [mitochondria] + H2O2 [mitochondria] + NADH [mitochondria] + PPi [mitochondria] + propanoyl-CoA [mitochondria]. (No13), encoded by HADH.
- 0.0095785 prot_O14975 [extracellular] + pmet_HMR_6436 [mitochondria] -> 3-carboxy-alpha-chromanol [mitochondria] + AMP [mitochondria] + H2O2 [mitochondria] + NADH [mitochondria] + PPi [mitochondria] + propanoyl-CoA [mitochondria]. (No14), encoded by SLC27A2.
- 4.6296e-05 prot_Q5K4L6 [extracellular] + pmet_HMR_6436 [mitochondria] -> 3-carboxy-alpha-chromanol [mitochondria] + AMP [mitochondria] + H2O2 [mitochondria] + NADH [mitochondria] + PPi [mitochondria] + propanoyl-CoA [mitochondria]. (No15), encoded by SLC27A3.
- 4.6296e-05 prot_Q4L235 [extracellular] + pmet_HMR_6436 [mitochondria] -> 3-carboxy-alpha-chromanol [mitochondria] + AMP [mitochondria] + H2O2 [mitochondria] + NADH [mitochondria] + PPi [mitochondria] + propanoyl-CoA [mitochondria]. (No16), encoded by AASDH.
- 12.8601 prot_Q15067 [extracellular] + pmet_HMR_6436 [mitochondria] -> 3-carboxy-alpha-chromanol [mitochondria] + AMP [mitochondria] + H2O2 [mitochondria] + NADH [mitochondria] + PPi [mitochondria] + propanoyl-CoA [mitochondria]. (No17), encoded by ACOX1.
- 4.6296e-05 prot_Q96CM8 [extracellular] + pmet_HMR_6436 [mitochondria] -> 3-carboxy-alpha-chromanol [mitochondria] + AMP [mitochondria] + H2O2 [mitochondria] + NADH [mitochondria] + PPi [mitochondria] + propanoyl-CoA [mitochondria]. (No18), encoded by ACSF2.
- 4.6296e-05 prot_Q6P1M0 [extracellular] + pmet_HMR_6436 [mitochondria] -> 3-carboxy-alpha-chromanol [mitochondria] + AMP [mitochondria] + H2O2 [mitochondria] + NADH [mitochondria] + PPi [mitochondria] + propanoyl-CoA [mitochondria]. (No19), encoded by SLC27A4.
- 1.8769e-05 prot_P42765 [extracellular] + pmet_HMR_6436 [mitochondria] -> 3-carboxy-alpha-chromanol [mitochondria] + AMP [mitochondria] + H2O2 [mitochondria] + NADH [mitochondria] + PPi [mitochondria] + propanoyl-CoA [mitochondria]. (No20), encoded by ACAA2.
- 4.6296e-05 prot_Q4G176 [extracellular] + pmet_HMR_6436 [mitochondria] -> 3-carboxy-alpha-chromanol [mitochondria] + AMP [mitochondria] + H2O2 [mitochondria] + NADH [mitochondria] + PPi [mitochondria] + propanoyl-CoA [mitochondria]. (No21), encoded by ACSF3.
- 8.4175e-07 prot_Q8N9L9 [extracellular] + pmet_HMR_6436 [mitochondria] -> 3-carboxy-alpha-chromanol [mitochondria] + AMP [mitochondria] + H2O2 [mitochondria] + NADH [mitochondria] + PPi [mitochondria] + propanoyl-CoA [mitochondria]. (No22), encoded by ACOT4.
- 8.4175e-07 prot_Q86TX2 [extracellular] + pmet_HMR_6436 [mitochondria] -> 3-carboxy-alpha-chromanol [mitochondria] + AMP [mitochondria] + H2O2 [mitochondria] + NADH [mitochondria] + PPi [mitochondria] + propanoyl-CoA [mitochondria]. (No23), encoded by ACOT1.
- 4.5612e-06 prot_Q9UHK6 [extracellular] + pmet_HMR_6436 [mitochondria] -> 3-carboxy-alpha-chromanol [mitochondria] + AMP [mitochondria] + H2O2 [mitochondria] + NADH [mitochondria] + PPi [mitochondria] + propanoyl-CoA [mitochondria]. (No24), encoded by AMACR.
- 1.5288e-07 prot_Q99714 [extracellular] + pmet_HMR_6486 [mitochondria] -> 7-carboxy-alpha-chromanol [mitochondria] + AMP [mitochondria] + H2O2 [mitochondria] + NADH [mitochondria] + PPi [mitochondria] + propanoyl-CoA [mitochondria]. (No2), encoded by HSD17B10.
- 2.3837e-06 prot_P40939 [extracellular] + pmet_HMR_6486 [mitochondria] -> 7-carboxy-alpha-chromanol [mitochondria] + AMP [mitochondria] + H2O2 [mitochondria] + NADH [mitochondria] + PPi [mitochondria] + propanoyl-CoA [mitochondria]. (No3), encoded by HADHA.
- 12.8601 prot_O15254 [extracellular] + pmet_HMR_6486 [mitochondria] -> 7-carboxy-alpha-chromanol [mitochondria] + AMP [mitochondria] + H2O2 [mitochondria] + NADH [mitochondria] + PPi [mitochondria] + propanoyl-CoA [mitochondria]. (No4), encoded by ACOX3.
- 8.4175e-07 prot_O00154 [extracellular] + pmet_HMR_6486 [mitochondria] -> 7-carboxy-alpha-chromanol [mitochondria] + AMP [mitochondria] + H2O2 [mitochondria] + NADH [mitochondria] + PPi [mitochondria] + propanoyl-CoA [mitochondria]. (No5), encoded by ACOT7.
- 1.5964e-07 prot_O14734 [extracellular] + pmet_HMR_6486 [mitochondria] -> 7-carboxy-alpha-chromanol [mitochondria] + AMP [mitochondria] + H2O2 [mitochondria] + NADH [mitochondria] + PPi [mitochondria] + propanoyl-CoA [mitochondria]. (No6), encoded by ACOT8.
- 8.4175e-07 prot_P49753 [extracellular] + pmet_HMR_6486 [mitochondria] -> 7-carboxy-alpha-chromanol [mitochondria] + AMP [mitochondria] + H2O2 [mitochondria] + NADH [mitochondria] + PPi [mitochondria] + propanoyl-CoA [mitochondria]. (No7), encoded by ACOT2.
- 4.9017e-08 prot_P30084 [extracellular] + pmet_HMR_6486 [mitochondria] -> 7-carboxy-alpha-chromanol [mitochondria] + AMP [mitochondria] + H2O2 [mitochondria] + NADH [mitochondria] + PPi [mitochondria] + propanoyl-CoA [mitochondria]. (No8), encoded by ECHS1.
- 4.6296e-05 prot_Q6PCB7 [extracellular] + pmet_HMR_6486 [mitochondria] -> 7-carboxy-alpha-chromanol [mitochondria] + AMP [mitochondria] + H2O2 [mitochondria] + NADH [mitochondria] + PPi [mitochondria] + propanoyl-CoA [mitochondria]. (No9), encoded by SLC27A1.
- 1.4172e-06 prot_P51659 [extracellular] + pmet_HMR_6486 [mitochondria] -> 7-carboxy-alpha-chromanol [mitochondria] + AMP [mitochondria] + H2O2 [mitochondria] + NADH [mitochondria] + PPi [mitochondria] + propanoyl-CoA [mitochondria]. (No10), encoded by HSD17B4.